MegaModel for ASV00007 from 2 GCFs (ModelSEED/ProjectNotebooks): Folate Metabolism
Organism: Akkermansia muciniphila ATCC BAA-835
12 reactions and 11 genes.
The model file names no subsystems; reactions are grouped by the subsystem or pathway that their identifiers have in BiGG, VMH, KEGG or MetaCyc, so a group may be only a fragment of its pathway.

1. alkaline phosphatase (Dihydroneopterin), EC 3.1.3.1
   7,8-dihydroneopterin 3-triphosphate(4-) + 3 H2O -> Dihydroneopterin + 2 H+ + 3 phosphate  (cytosol)
   Genes: 349741.23.peg.1029
   MetaNetX MNXR603

2. Meso-diaminopimelate D-dehydrogenase, EC 1.4.1.16
   meso-2,6-Diaminoheptanedioate + H2O + NADP+ <-> L-2-Amino-6-oxopimelate + H+ + NADPH + Ammonium  (cytosol)
   Genes: 349741.6.817.peg
   MetaNetX MNXR93769

3. dihydrofolate reductase, EC 1.5.1.3
   7,8-Dihydrofolate + NADP+ <-> Folate + NADPH  (cytosol)
   Genes: 349741.23.peg.2406
   MetaNetX MNXR2269

4. TetrahydrofolateL-glutamate gamma-ligase (ADP-forming), EC 6.3.2.17
   ATP + L-glutamate + 5,6,7,8-Tetrahydrofolate -> Tetrahydrofolyl-[Glu](2) + ADP + H+ + phosphate  (cytosol)
   Genes: 349741.6.1043_11_19.peg
   MetaNetX MNXR82872

5. 5-Formethyltetrahydrofolate Cyclo-Ligase, EC 6.3.3.2
   5-formyltetrahydrofolate(2-) + ATP -> 5,10-Methenyltetrahydrofolate + ADP + phosphate  (cytosol)
   Genes: 349741.23.peg.2086
   Rhea 10491; KEGG R02301; MetaNetX MNXR99668

6. Methenyltetrahydrofolate Cyclohydrolase, EC 3.5.4.9
   H2O + 5,10-Methenyltetrahydrofolate <-> 10-Formyltetrahydrofolate + H+  (cytosol)
   Genes: (349741.23.peg.1945 and 349741.23.peg.1945) or 349741.23.peg.2207
   Rhea 23703; KEGG R01655; MetaNetX MNXR101748

7. Folylpolyglutamate Synthetase (10Fthf), EC 6.3.2.17
   10-Formyltetrahydrofolate + ATP + 4 L-glutamate -> 10-formyltetrahydrofolate-[Glu](5) + ADP + 3 H2O + H+ + phosphate  (cytosol)
   Genes: 349741.23.peg.1090 and 349741.23.peg.1090
   MetaNetX MNXR81305

8. Methylenetetrahydrofolate Dehydrogenase (NADP), EC 1.5.1.5
   5,10-Methylenetetrahydrofolate + NADP+ <-> 5,10-Methenyltetrahydrofolate + NADPH  (cytosol)
   Genes: 349741.23.peg.1945 and 349741.23.peg.1945
   Rhea 22815; KEGG R01220; MetaNetX MNXR101749

9. Formate-Tetrahydrofolate Ligase, EC 6.3.2.17
   ATP + Formate + 5,6,7,8-Tetrahydrofolate -> 10-Formyltetrahydrofolate + ADP + phosphate  (cytosol)
   Genes: 349741.23.peg.2207
   MetaNetX MNXR2319

10. 2-amino-4-hydroxy-6-hydroxymethyldihydropteridine diphosphokinase, EC 2.7.6.3
   2-Amino-4-hydroxy-6-hydroxymethyl-7,8-dihydropteridine + ATP -> 2-Amino-4-hydroxy-6-hydroxymethyl-7,8-dihydropteridine diphosphate + AMP + H+  (cytosol)
   Genes: 349741.6.294.peg
   MetaNetX MNXR55638

11. dihydropteroate synthase, EC 2.5.1.15
   2-Amino-4-hydroxy-6-hydroxymethyl-7,8-dihydropteridine diphosphate + 4-Aminobenzoate -> Dihydropteroate + Diphosphate  (cytosol)
   Genes: 349741.6.1560.peg
   MetaNetX MNXR69004

12. methylenetetrahydrofolate reductase NADPH2, EC 1.5.1.20
   5-Methyltetrahydrofolate + NADP+ <-> 2 H+ + 5,10-Methylenetetrahydrofolate + NADPH  (cytosol)
   Genes: 349741.23.peg.1244
   MetaNetX MNXR3645

Genes: 349741.23.peg.1029, 349741.6.817.peg, 349741.23.peg.2406, 349741.6.1560.peg, 349741.23.peg.1090, 349741.6.1043_11_19.peg, 349741.23.peg.2086, 349741.23.peg.2207, 349741.6.294.peg, 349741.23.peg.1244, 349741.23.peg.1945